Glycine and Serine Metabolism in an organism or community that the file does not name
Subsystem of Automatically generated model for Zebrafish-Full-dko - Zebrafish-Full-dko (SimonLammmm/ad-pd-retinoid), a genome-scale metabolic model of an organism or community that the file does not name. It holds 5 reactions.
The model file names no subsystems; reactions are grouped by the subsystem or pathway that their identifiers have in BiGG, VMH, KEGG or MetaCyc, so a group may be only a fragment of its pathway.

reaction | equation | compartment | EC | gene rule | PMID
sarcosine:oxygen oxidoreductase (demethylating) [cytosol] | H2O + O2 + Sarcosine => Hydrogen peroxide + Glycine + Formaldehyde | cytoplasm | 1.5.3.1 | - | -
5,10-Methylenetetrahydrofolate:glycine hydroxymethyltransferase [cytosol] | H2O + Glycine + 5,10-Methylenetetrahydrofolate <=> L-Serine + 5,6,7,8-Tetrahydrofolate | cytoplasm | 2.1.2.1 | - | -
3-Phospho-D-glycerate:NAD+ 2-oxidoreductase [cytosol] | NAD+ + 3-Phospho-D-glycerate => NADH + H+ + 3-Phosphohydroxypyruvate | cytoplasm | 1.1.1.95 | - | -
3-Phosphoserine:2-oxoglutarate aminotransferase [cytosol] | L-Glutamate + 3-Phosphohydroxypyruvate => 2-Oxoglutarate + O-Phospho-L-serine | cytoplasm | 2.6.1.52 | - | -
O-phospho-L-serine phosphohydrolase [cytosol] | H2O + O-Phospho-L-serine => Phosphate + L-Serine | cytoplasm | 3.1.3.3 | - | -